AGORA2 Helicobacter pylori GAMchJs106B: Fatty acid oxidation
Organism: Helicobacter pylori GAMchJs106B
9 reactions and 7 genes.
Reactions are grouped by the subsystem they have in other AGORA2 strains.

reaction | equation | compartment | EC | gene rule | PMID
acetyl-CoA C-acyltransferase (butanoyl-CoA) (r) | Acetyl-CoA + Butanoyl-CoA <-> 3-Oxohexanoyl-CoA + Coenzyme A | cytoplasm | 2.3.1.16 | HMPREF1431_RS02530 or WP_025449477.1 or HMPREF1431_RS02530 | -
acetyl-CoA C-acyltransferase (hexanoyl-CoA) (r) | Acetyl-CoA + Hexanoyl-CoA (n-C6:0CoA) <-> 3-Oxooctanoyl-CoA + Coenzyme A | cytoplasm | 2.3.1.16 | HMPREF1431_RS02530 | -
acetyl-CoA C-acyltransferase (octanoyl-CoA) (r) | Acetyl-CoA + Octanoyl-CoA (n-C8:0CoA) <-> 3-Oxodecanoyl-CoA + Coenzyme A | cytoplasm | 2.3.1.16 | HMPREF1431_RS02530 | -
acetyl-CoA C-acyltransferase (decanoyl-CoA) (r) | Acetyl-CoA + Decanoyl-CoA (n-C10:0CoA) <-> 3-Oxododecanoyl-CoA + Coenzyme A | cytoplasm | 2.3.1.16 | HMPREF1431_RS02530 | -
acetyl-CoA C-acyltransferase (dodecanoyl-CoA) (r) | Acetyl-CoA + Dodecanoyl-CoA (n-C12:0CoA) <-> 3-Oxotetradecanoyl-CoA + Coenzyme A | cytoplasm | 2.3.1.16 | HMPREF1431_RS02530 | -
acetyl-CoA C-acyltransferase (tetradecanoyl-CoA) (r) | Acetyl-CoA + Tetradecanoyl-CoA (n-C14:0CoA) <-> 3-oxopalmitoyl-CoA(4-) + Coenzyme A | cytoplasm | 2.3.1.16 | HMPREF1431_RS02530 | -
O-Acylcarnitine acylhydrolase | Water + O-Acylcarnitine <-> R total + L-Carnitine + proton | cytoplasm | - | WP_001971123.1 | -
Acetyl Coenzyme A Acp Transacylase | acyl carrier protein + Acetyl-CoA <-> Acetyl-ACP + Coenzyme A | cytoplasm | 2.3.1.38 | HMPREF1431_RS03235 and HMPREF1431_RS09630 | -
Palmitoyl-CoA:retinol O-acyltransferase | O2 + Palmitoyl-CoA (n-C16:0CoA) + All-trans-Retinol -> Retinyl Palmitate + Coenzyme A + Water | cytoplasm | - | WP_025449520.1 or HMPREF1431_RS04365 | -